GCA_000010425.1 (dienerlab/2026_strain_course): UDP-N-acetylmuramoyl-pentapeptide biosynthesis I (meso-diaminopimelate containing)
Organism: an organism or community that the file does not name
9 reactions and 7 genes.

- L-Glutamate <-> D-Glutamate in the cytosol. glutamate racemase (EC 5.1.1.3), encoded by AP009256_1_1212.
- ATP + D-Glutamate + UDP-N-acetylmuramoyl-L-alanine -> Phosphate + H+ + ADP + UDP-N-acetylmuramoyl-L-alanyl-D-glutamate in the cytosol. UDP-N-acetylmuramoyl-L-alanine:D-glutamate ligase(ADP-forming) (EC 6.3.2.9), encoded by AP009256_1_1144.
- Phosphoenolpyruvate + UDP-N-acetylglucosamine -> Phosphate + UDP-N-acetylglucosamine enolpyruvate in the cytosol. Phosphoenolpyruvate:UDP-N-acetyl-D-glucosamine 1-carboxyvinyl-transferase (EC 2.5.1.7), encoded by AP009256_1_192.
- H+ + NADH + UDP-N-acetylglucosamine enolpyruvate -> NAD + UDP-MurNAc in the cytosol. UDP-N-acetylmuramate:NADP+ oxidoreductase (EC 1.3.1.98), encoded by AP009256_1_305.
- ATP + L-Alanine + UDP-MurNAc -> Phosphate + H+ + ADP + UDP-N-acetylmuramoyl-L-alanine in the cytosol. UDP-N-acetylmuramate:L-alanine ligase (ADP-forming) (EC 6.3.2.8), encoded by AP009256_1_1141.
- H+ + NADPH + UDP-N-acetylglucosamine enolpyruvate -> NADP + UDP-MurNAc in the cytosol. UDP-N-acetylmuramate:NADP+ oxidoreductase (EC 1.3.1.98), encoded by AP009256_1_305.
- ATP + 2 D-Alanine -> Phosphate + H+ + ADP + Ala-Ala in the cytosol. D-AlanineD-Alanine ligase (ADP-forming) (EC 6.3.2.4), encoded by AP009256_1_195.
- ATP + Ala-Ala + UDP-N-acetylmuramoyl-L-alanyl-D-glutamyl-L-lysine -> Phosphate + H+ + ADP + UDP-N-acetylmuramoyl-L-alanyl-D-glutamyl-L-lysyl-D-alanyl-D-alanine in the cytosol. UDP-N-acetylmuramoyl-L-alanyl-D-glutamyl-L-lysine:alanyl-D-alanine ligase (ADP-forming) (EC 6.3.2.10), encoded by AP009256_1_1146.
- ATP + Ala-Ala + UDP-N-acetylmuramoyl-L-alanyl-D-gamma-glutamyl-meso-2-6-diaminopimelate -> Phosphate + H+ + ADP + UDP-N-acetylmuramoyl-L-alanyl-D-glutamyl-6-carboxy-L-lysyl-D-alanyl- D-alanine in the cytosol. UDP-N-acetylmuramoyl-L-alanyl-D-glutamyl-meso-2,6-diaminoheptanedioate:D-alanyl-D-alanine ligase(ADP-forming) (EC 6.3.2.10), encoded by AP009256_1_1146.